459_or_mb1_mdr_rdr_dp_mb2_lib_bz_fix (JorgeAEP/JorgeEspejel_MasterThesis): Phosphonate and phosphinate metabolism
Organism: an organism or community that the file does not name
3 reactions and 2 genes.
The model file names no subsystems; reactions are grouped by the subsystem or pathway that their identifiers have in BiGG, VMH, KEGG or MetaCyc, so a group may be only a fragment of its pathway.

1. 2 aminoethylphosphonate pyruvate transaminase
   Pyruvate + 2-Aminoethylphosphonate <=> L-Alanine + Phosphonoacetaldehyde  (cytosol)
   Genes: FOINLA_00224

2. Phosphonoaldehyde dehydrogenase   NADH
   NADH + O2 + Phosphonoacetaldehyde <=> H2O + NAD+ + Phosphonoacetate  (cytosol)

3. Phosphonoacetate hydrolase
   H2O + Phosphonoacetate => Acetate + Phosphate  (cytosol)
   Genes: FOINLA_00008